One subsystem of AGORA2 Bifidobacterium breve HPH0326, a genome-scale metabolic model of Bifidobacterium breve HPH0326, version 2.01: 11 reactions and 13 genes.

1. acetylglutamate kinase, EC 2.7.2.8
   N-acetyl-L-glutamate(2-) + ATP → N-acetyl-L-gamma-glutamyl phosphate(3-) + ADP  (cytosol)
   Genes: 1203540.3.1952_19_1.peg

2. N-acetylornithine carbamoyltransferase, EC 2.1.3.9
   N(2)-acetyl-L-ornithine + Carbamoyl phosphate → N-Acetyl-L-citrulline + phosphate  (cytosol)
   Genes: 6666666.58908.peg.1952

3. acetylornithine transaminase, EC 2.6.1.11
   N(2)-acetyl-L-ornithine + 2-Oxoglutarate ⇌ 2-acetamido-5-oxopentanoate + L-glutamate  (cytosol)
   Genes: 1203540.3.1951_7.peg

4. glutamate 5-kinase, EC 2.7.2.11
   ATP + L-glutamate → ADP + L-Glutamate 5-phosphate  (cytosol)
   Genes: 1203540.3.1240.peg

5. Glutamate-5-semialdehyde dehydrogenase, reversible, EC 1.2.1.41
   L-Glutamate 5-phosphate + H+ + NADPH ⇌ L-Glutamate 5-semialdehyde + NADP+ + phosphate  (cytosol)
   Genes: 1203540.3.1983.peg

6. Adenosylmethionine Decarboxylase, EC 4.1.1.50
   S-Adenosyl-L-methionine + H+ → S-Adenosylmethioninamine + CO2  (cytosol)

7. L-Erythro-4-Hydroxyglutamate:2-Oxoglutarate Aminotransferase, EC 2.6.1.1
   2-Oxoglutarate + erythro-4-hydroxy-L-glutamate(1-) → 4-hydroxy-2-oxoglutarate(2-) + L-glutamate  (cytosol)
   Genes: 6666666.58908.peg.829 or 6666666.58908.peg.633 or 6666666.58908.peg.941 or 6666666.58908.peg.1814 or 6666666.58908.peg.1235 or 6666666.58908.peg.1826

8. methylthioadenosine nucleosidase, EC 3.2.2.16
   5-Methylthioadenosine + H2O → 5-Methylthio-D-ribose + Adenine  (cytosol)
   Genes: 6666666.58908.peg.1188 and 6666666.58908.peg.1188

9. L-ProlineNADP+ 5-oxidoreductase, EC 1.5.1.2
   NADP+ + L-proline ⇌ 1-Pyrroline-5-carboxylate + 2 H+ + NADPH  (cytosol)
   Genes: 6666666.58908.peg.2090

10. L-ProlineNAD+ 5-Oxidoreductase, EC 1.5.1.2, 1.5.99.8
   NAD+ + L-proline → 1-Pyrroline-5-carboxylate + 2 H+ + NADH  (cytosol)
   Genes: 6666666.58908.peg.2090

11. urease, EC 3.5.1.5
   H2O + 2 H+ + Urea → CO2 + 2 Ammonium  (cytosol)

Subsystem: Arginine and proline metabolism